One subsystem of Lactobacillus plantarum strain S2T10D (Tjmoutinho/Lactobacillus), a genome-scale metabolic model of Lactiplantibacillus plantarum: 3 reactions and 5 genes.
The model file names no subsystems; reactions are grouped by the subsystem or pathway that their identifiers have in BiGG, VMH, KEGG or MetaCyc, so a group may be only a fragment of its pathway.

- ATP + Acetate <-> ADP + Acetylphosphate in the cytosol. ATP:acetate phosphotransferase (EC 2.7.2.1, 2.7.2.15), encoded by 1590_._478_._peg_._1038 or 1590_._478_._peg_._1274 or 1590_._478_._peg_._300.
- Phosphate + Acetyl-CoA <-> CoA + Acetylphosphate in the cytosol. acetyl-CoA:phosphate acetyltransferase (EC 2.3.1.8), encoded by 1590_._478_._peg_._3001.
- L-Arginine + Taurine <-> Ornithine + Taurocyamine in the cytosol. L-arginine:taurine amidinotransferase (EC 2.1.4.1), encoded by 1590_._478_._peg_._1742.

Genes: 1590_._478_._peg_._1038, 1590_._478_._peg_._1274, 1590_._478_._peg_._300, 1590_._478_._peg_._1742, 1590_._478_._peg_._3001

Subsystem: Taurine and hypotaurine metabolism